De Novo Triacylglycerol Biosynthesis TG(22:0/18:3(6Z,9Z,12Z)/22:6(4Z,7Z,10Z,13Z,16Z,19Z)) (SMP0134233, PW135901)

Organism: Mus musculus
Category: Metabolite Pathway / Metabolic
Propagated by homology from PW020726

Summary:
A triglyceride (TG, triacylglycerol, TAG, or triacylglyceride) is an ester derived from glycerol and three fatty acids. Triglycerides are the main constituents of body fat in humans and other animals, as well as vegetable fat. They are also present in the blood to enable the bidirectional transference of adipose fat and blood glucose from the liver, and are a major component of human skin oils. (Wikipedia) De novo biosynthesis of triglycerides is also known as the phosphatidic acid pathway, and it is mainly associated with the liver and adipose tissue. All membrane-localized enzymes are coloured dark green in the image. First, dihydroxyacetone phosphate (or glycerone phosphate) from glycolysis is used by the cytosolic enzyme glycerol-3-phosphate dehydrogenase [NAD(+)] to synthesize sn-glycerol 3-phosphate. Second, the mitochondrial outer membrane enzyme glycerol-3-phosphate acyltransferase esterifies an acyl-group to the sn-1 position of sn-glycerol 3-phosphate to form 1-acyl-sn-glycerol 3-phosphate (lysophosphatidic acid or LPA). The next three steps are localized to the endoplasmic reticulum membrane. The enzyme 1-acyl-sn-glycerol-3-phosphate acyltransferase converts LPA into phosphatidic acid (1,2-diacyl-sn-glycerol 3-phosphate) by esterifying an acyl-group to the sn-2 position of the glycerol backbone. Next, magnesium-dependent phosphatidate phosphatase catalyzes the conversion of phosphatidic acid into diacylglycerol. Last, the enzyme diacylglycerol O-acyltransferase synthesizes triacylglycerol from diacylglycerol and a fatty acyl-CoA.

Proteins:
Glycerol-3-phosphate dehydrogenase [NAD(+)], cytoplasmic (Gpd1, P13707)

Metabolites:
Coenzyme A; DG(22:0/18:3(6Z,9Z,12Z)/0:0); Dihydroxyacetone phosphate; Docosahexaenoyl-CoA; Docosanoyl-CoA; Glycerol 3-phosphate; Hydrogen Ion; LysoPA(22:0/0:0); NAD; NADH; PA(22:0/18:3(6Z,9Z,12Z)); Phosphate; TG(22:0/18:3(6Z,9Z,12Z)/22:6(4Z,7Z,10Z,13Z,16Z,19Z)); Water; γ-Linolenoyl-CoA

Reactions among these elements:
1. Dihydroxyacetone phosphate + NADH => Glycerol 3-phosphate + NAD; catalyst: Glycerol-3-phosphate dehydrogenase [NAD(+)], cytoplasmic (Gpd1)
2. Docosanoyl-CoA + Glycerol 3-phosphate => Coenzyme A + LysoPA(22:0/0:0); catalyst: Glycerol-3-phosphate acyltransferase (Gpam)
3. LysoPA(22:0/0:0) + γ-Linolenoyl-CoA => Coenzyme A + PA(22:0/18:3(6Z,9Z,12Z)); catalyst: 1-Acyl-sn-glycerol-3-phosphate acyltransferase
4. PA(22:0/18:3(6Z,9Z,12Z)) + Water => DG(22:0/18:3(6Z,9Z,12Z)/0:0) + Phosphate; catalyst: Phosphatidate phosphatase
5. DG(22:0/18:3(6Z,9Z,12Z)/0:0) + Docosahexaenoyl-CoA => TG(22:0/18:3(6Z,9Z,12Z)/22:6(4Z,7Z,10Z,13Z,16Z,19Z)) + Coenzyme A; catalyst: Diacylglycerol O-acyltransferase

References:
PMID 3027100, PMID 3755721, PMID 3015943, PMID 1721057, PMID 16682971, PMID 16141072, PMID 9299423, PMID 14656967, PMID 15367102, PMID 11792863, PMID 11138012, PMID 9789033